Tyrosine metabolism in Parageobacillus toebii
Subsystem of Parageobacillus_toebii_MAG_03__testmultiplegenomes_RAST_fbamodel_SEED_model (TheMEMOLab/SalmonMicrobialGenomeAtlas_SMGA), a genome-scale metabolic model of Parageobacillus toebii. It holds 6 reactions and 6 genes.
The model file names no subsystems; reactions are grouped by the subsystem or pathway that their identifiers have in BiGG, VMH, KEGG or MetaCyc, so a group may be only a fragment of its pathway.

1. 3,4-Dihydroxyphenylacetate:oxygen 2,3-oxidoreductase (decyclizing), EC 1.13.11.15
   O2 + Homoprotocatechuate => H+ + 5-Carboxymethyl-2-hydroxymuconic semialdehyde  (cytosol_0)
   Genes: Parageobacillus_toebii_MAG_03__testmultiplegenomes.RAST.CDS.3138

2. 5-carboxymethyl-2-hydroxymuconic-semialdehyde:NAD+ oxidoreductase, EC 1.1.1.312, 1.2.1.45, 1.2.1.60
   H2O + NAD + 5-Carboxymethyl-2-hydroxymuconic semialdehyde => NADH + 2 H+ + 5-Carboxymethyl-2-hydroxymuconate  (cytosol_0)
   Genes: Parageobacillus_toebii_MAG_03__testmultiplegenomes.RAST.CDS.3145

3. 5 Carboxymethyl 2 hydroxymuconate delta2 delta4 2 oxo delta3 isomerase, EC 5.3.3.10
   5-Carboxymethyl-2-hydroxymuconate <=> 5-Carboxy-2-oxohept-3-enedioate  (cytosol_0)
   Genes: Parageobacillus_toebii_MAG_03__testmultiplegenomes.RAST.CDS.3144

4. 5-Oxopent-3-ene-1,2,5-tricarboxylate carboxy-lyase, EC 4.1.1.68
   H+ + 5-Carboxy-2-oxohept-3-enedioate => CO2 + 2-Hydroxyhepta-2,4-dienedioate  (cytosol_0)
   Genes: (Parageobacillus_toebii_MAG_03__testmultiplegenomes.RAST.CDS.3142 or Parageobacillus_toebii_MAG_03__testmultiplegenomes.RAST.CDS.3143) or Parageobacillus_toebii_MAG_03__testmultiplegenomes.RAST.CDS.3142

5. rxn02885, EC 5.3.2.M1, 5.3.3.-
   2-Hydroxyhepta-2,4-dienedioate => 2-Oxohept-3-enedioate  (cytosol_0)
   Genes: Parageobacillus_toebii_MAG_03__testmultiplegenomes.RAST.CDS.3142 or Parageobacillus_toebii_MAG_03__testmultiplegenomes.RAST.CDS.3143

6. 4 fumarylacetoacetate fumarylhydrolase, EC 3.7.1.2
   H+ + Fumarate + Acetoacetate <=> H2O + Fumarylacetoacetate  (cytosol_0)
   Genes: Parageobacillus_toebii_MAG_03__testmultiplegenomes.RAST.CDS.1350